A KEGG organism pathway
Organism: Candidatus Karelsulcia muelleri SMDSEM (Prokaryotes > Bacteria > Bacteroidota > Karelsulcia)
Genes are placed on KEGG's reference pathway by orthology. The organism may not use every step.

Genes
* SMDSEM_011: putative type II NADH dehydrogenase [K03885; EC 1.6.5.9]
* SMDSEM_156: bifunctional cytochrome c oxidase, cbb3-type, ccoN subunit/ccoO subunit [K15862; EC 7.1.1.9]
* ccoP (SMDSEM_155): putative cytochrome c oxidase, cbb3-type, ccoP subunit [K00406]
* atpA (SMDSEM_037): ATP synthase F1, alpha subunit [K02111; EC 7.1.2.2, 7.2.2.1]
* atpD (SMDSEM_016): F0F1 ATP synthase subunit beta [K02112; EC 7.1.2.2, 7.2.2.1]
* atpG (SMDSEM_036): ATP synthase F1, gamma subunit [K02115]
* atpH (SMDSEM_038): ATP synthase F1, delta subunit [K02113]
* atpC (SMDSEM_015): putative ATP synthase F1, epsilon subunit [K02114]
* atpB (SMDSEM_041): ATP synthase F0 subunit a [K02108]
* atpF (SMDSEM_039): ATP synthase F0 [K02109]
* atpE (SMDSEM_040): ATP synthase F0 subunit c [K02110]

Compounds on the reference map, across all species
H2O; ATP; NAD+; NADH; Oxygen; ADP; Orthophosphate; Diphosphate; Succinate; FMN; H+; Fumarate; Ubiquinol; Ubiquinone; Cytochrome c; Triphosphate

The pathway described above: Oxidative phosphorylation - Candidatus Karelsulcia muelleri SMDSEM
KEGG pathway sms00190
Class: Metabolism > Energy metabolism

Modules complete in this genome
* F-type ATPase, prokaryotes and chloroplasts (M00157)
